A KEGG organism pathway
Organism: Drosophila grimshawi (Eukaryotes > Animals > Insects > Diptera) (part 9 of 9)
Derived from the reference map by orthology, which does not show that the pathway is active here.

Further reactions:
Protein N6-methyl-L-lysine <=> Protein N6,N6-dimethyl-L-lysine. S-Adenosyl-L-methionine + Protein N6-methyl-L-lysine <=> S-Adenosyl-L-homocysteine + Protein N6,N6-dimethyl-L-lysine (R04866, EC 2.1.1.354, 2.1.1.355, 2.1.1.356, 2.1.1.357, 2.1.1.359, 2.1.1.360, 2.1.1.362, 2.1.1.60). Catalysed by [histone H3]-lysine4 N-trimethyltransferase ASH1L: ash1; [histone H3]-lysine4 N-trimethyltransferase MLL1: trx; [histone H3]-lysine4 N-trimethyltransferase MLL3: 6569291; [histone H3]-lysine9 N-trimethyltransferase EHMT: G9a; [histone H3]-lysine4 N-trimethyltransferase SETD1: Set1; [histone H3]-lysine36 N-trimethyltransferase: Set2; [histone H3]-lysine36 N-dimethyltransferase NSD2: NSD; [histone H3]-lysine4/36 N-trimethyltransferase SMYD: 122322361, 6569334, 6569337; [histone H3]-lysine79 N-trimethyltransferase: gpp; [histone H4]-N-methyl-L-lysine20 N-methyltransferase: Hmt4-20 (6569283); [histone H3]-lysine27 N-trimethyltransferase EZH2: E(z); [histone H3]-lysine36 N-dimethyltransferase SETMAR: 116805413; calmodulin-lysine N-methyltransferase: 6562908.
Protein N6,N6-dimethyl-L-lysine <=> Protein N6,N6,N6-trimethyl-L-lysine. S-Adenosyl-L-methionine + Protein N6,N6-dimethyl-L-lysine <=> S-Adenosyl-L-homocysteine + Protein N6,N6,N6-trimethyl-L-lysine (R04867, EC 2.1.1.354, 2.1.1.355, 2.1.1.356, 2.1.1.359, 2.1.1.360, 2.1.1.366, 2.1.1.60). Catalysed by [histone H3]-lysine4 N-trimethyltransferase ASH1L: ash1; [histone H3]-lysine4 N-trimethyltransferase MLL1: trx; [histone H3]-lysine4 N-trimethyltransferase MLL3: 6569291; [histone H3]-lysine9 N-trimethyltransferase EHMT: G9a; [histone H3]-N6,N6-dimethyl-lysine9 N-methyltransferase: egg (6560486); [histone H3]-lysine4 N-trimethyltransferase SETD1: Set1; [histone H3]-lysine36 N-trimethyltransferase: Set2; [histone H3]-lysine36 N-dimethyltransferase NSD2: NSD; [histone H3]-lysine4/36 N-trimethyltransferase SMYD: 122322361, 6569334, 6569337; [histone H3]-lysine79 N-trimethyltransferase: gpp; [histone H3]-lysine27 N-trimethyltransferase EZH2: E(z); calmodulin-lysine N-methyltransferase: 6562908.
Glutaminyl-tRNA <=> L-Glutamyl-tRNA(Gln). Glutaminyl-tRNA + L-Glutamate + Orthophosphate + ADP <=> L-Glutamyl-tRNA(Gln) + L-Glutamine + ATP + H2O (R03905, EC 6.3.5.7). Catalysed by aspartyl-tRNA(Asn)/glutamyl-tRNA(Gln) amidotransferase subunit A: GatA (6569772); aspartyl-tRNA(Asn)/glutamyl-tRNA(Gln) amidotransferase subunit B: GatB (6563857); aspartyl-tRNA(Asn)/glutamyl-tRNA(Gln) amidotransferase subunit C: GatC (6561865).
3-Hydroxyisovaleryl-CoA <=> 3-Methylcrotonyl-CoA. 3-Hydroxyisovaleryl-CoA <=> 3-Methylcrotonyl-CoA + H2O (R04137, EC 4.2.1.17). Catalysed by enoyl-CoA hydratase: Echs1; enoyl-CoA hydratase / long-chain 3-hydroxyacyl-CoA dehydrogenase: Mtpalpha.
2-Acyl-1-alkyl-sn-glycero-3-phosphate <=> 1-Alkyl-2-acylglycerol. 2-Acyl-1-alkyl-sn-glycero-3-phosphate + H2O <=> 1-Alkyl-2-acylglycerol + Orthophosphate (R04162, EC 3.1.3.4). Catalysed by phospholipid phosphatase: 6556442, 6558042, 6558092, 6558633, 6558945, 6561146, 6561179.
Globoside <=> alpha-D-Galactosyl-(1->4)-beta-D-galactosyl-(1->4)-beta-D-glucosyl-(1<->1)-ceramide. alpha-D-Galactosyl-(1->4)-beta-D-galactosyl-(1->4)-beta-D-glucosyl-(1<->1)-ceramide + N-Acetyl-D-galactosamine <=> Globoside + H2O (R04184, EC 3.2.1.52). Catalysed by hexosaminidase: Hexo1, Hexo2.
(2S,3S)-3-Hydroxy-2-methylbutanoyl-CoA <=> 2-Methylacetoacetyl-CoA. (2S,3S)-3-Hydroxy-2-methylbutanoyl-CoA + NAD+ <=> 2-Methylacetoacetyl-CoA + NADH + H+ (R04203, EC 1.1.1.178, 1.1.1.35). Catalysed by 3-hydroxyacyl-CoA dehydrogenase / 3-hydroxy-2-methylbutyryl-CoA dehydrogenase: scu (6565878).
(2S,3S)-3-Hydroxy-2-methylbutanoyl-CoA <=> 2-Methylbut-2-enoyl-CoA. (2S,3S)-3-Hydroxy-2-methylbutanoyl-CoA <=> 2-Methylbut-2-enoyl-CoA + H2O (R04204, EC 4.2.1.17). Catalysed by enoyl-CoA hydratase: Echs1; enoyl-CoA hydratase / long-chain 3-hydroxyacyl-CoA dehydrogenase: Mtpalpha.
2-Methylbut-2-enoyl-CoA <=> (S)-2-Methylbutanoyl-CoA. (S)-2-Methylbutanoyl-CoA + Acceptor <=> 2-Methylbut-2-enoyl-CoA + Reduced acceptor (R03172, EC 1.3.8.1, 1.3.8.5, 1.3.8.7). Catalysed by butyryl-CoA dehydrogenase: Arc42, 6568364; acyl-CoA dehydrogenase: Mcad; short-chain 2-methylacyl-CoA dehydrogenase: 6557827.
2-Aminoethylphosphonate <=> CMP-2-aminoethylphosphonate. CTP + 2-Aminoethylphosphonate <=> Diphosphate + CMP-2-aminoethylphosphonate (R04247, EC 2.7.7.14). Catalysed by ethanolamine-phosphate cytidylyltransferase: Pect.
CMP-2-aminoethylphosphonate <=> Diacylglyceryl-2-aminoethylphosphonate. CMP-2-aminoethylphosphonate + 1,2-Diacyl-sn-glycerol <=> CMP + Diacylglyceryl-2-aminoethylphosphonate (R04920, EC 2.7.8.1). Catalysed by ethanolaminephosphotransferase: 6562792, 6566617, bbc.
O-1-Alk-1-enyl-2-acyl-sn-glycero-3-phosphoethanolamine <=> 1-Alkyl-2-acylglycerophosphoethanolamine. 1-Alkyl-2-acylglycerophosphoethanolamine + 2 Ferrocytochrome b5 + Oxygen + 2 H+ <=> O-1-Alk-1-enyl-2-acyl-sn-glycero-3-phosphoethanolamine + 2 Ferricytochrome b5 + 2 H2O (R04571, EC 1.14.19.77). Catalysed by plasmanylethanolamine desaturase: Kua (6566544).
O-1-Alk-1-enyl-2-acyl-sn-glycero-3-phosphoethanolamine <=> 1-Alkenyl-2-acylglycerol. O-1-Alk-1-enyl-2-acyl-sn-glycero-3-phosphoethanolamine + CMP <=> 1-Alkenyl-2-acylglycerol + CDP-ethanolamine (R07384, EC 2.7.8.1). Catalysed by ethanolaminephosphotransferase: 6562792, 6566617, bbc.
O-1-Alk-1-enyl-2-acyl-sn-glycero-3-phosphoethanolamine <=> 2-Acyl-1-(1-alkenyl)-sn-glycero-3-phosphate. O-1-Alk-1-enyl-2-acyl-sn-glycero-3-phosphoethanolamine + H2O <=> 2-Acyl-1-(1-alkenyl)-sn-glycero-3-phosphate + Ethanolamine (R07385, EC 3.1.4.4). Catalysed by phospholipase D1/2: Pld; phospholipase D3/4: 6562635, Pld3.
Phosphatidylinositol-3,4,5-trisphosphate <=> 1-Phosphatidyl-D-myo-inositol 4,5-bisphosphate. Phosphatidylinositol-3,4,5-trisphosphate + H2O <=> 1-Phosphatidyl-D-myo-inositol 4,5-bisphosphate + Orthophosphate (R04513, EC 3.1.3.67). Catalysed by phosphatidylinositol-3,4,5-trisphosphate 3-phosphatase and dual-specificity protein phosphatase PTEN: Pten.
Phosphatidylinositol-3,4,5-trisphosphate <=> 1-Phosphatidyl-D-myo-inositol 4,5-bisphosphate. ATP + 1-Phosphatidyl-D-myo-inositol 4,5-bisphosphate <=> ADP + Phosphatidylinositol-3,4,5-trisphosphate (R04545, EC 2.7.1.153). Catalysed by phosphatidylinositol-4,5-bisphosphate 3-kinase catalytic subunit alpha/beta/delta: Pi3K92E (6568649).
D-Galactosyl-N-acetyl-D-galactosaminyl-(N-acetylneuraminyl)-D-galactosyl-D-glucosylceramide <=> N-Acetyl-D-galactosaminyl-(N-acetylneuraminyl)-D-galactosyl-D-glucosylceramide. D-Galactosyl-N-acetyl-D-galactosaminyl-(N-acetylneuraminyl)-D-galactosyl-D-glucosylceramide + H2O <=> N-Acetyl-D-galactosaminyl-(N-acetylneuraminyl)-D-galactosyl-D-glucosylceramide + D-Galactose (R04633, EC 3.2.1.23). Catalysed by beta-galactosidase: 6561429, 6568003.
N-Acetyl-D-galactosaminyl-(N-acetylneuraminyl)-D-galactosyl-D-glucosylceramide <=> GM3. N-Acetyl-D-galactosaminyl-(N-acetylneuraminyl)-D-galactosyl-D-glucosylceramide + H2O <=> GM3 + N-Acetyl-D-galactosamine (R04586, EC 3.2.1.52). Catalysed by hexosaminidase: Hexo1, Hexo2.
5-Hydroxyindoleacetaldehyde <=> 5-Hydroxyindoleacetate. 5-Hydroxyindoleacetaldehyde + NAD+ + H2O <=> 5-Hydroxyindoleacetate + H+ + NADH (R04903, EC 1.2.1.3). Catalysed by aldehyde dehydrogenase (NAD+): 6564138, 6566642, Aldh; aldehyde dehydrogenase family 7 member A1: Aldh7A1.
5-Hydroxykynurenamine <=> 4,6-Dihydroxyquinoline. 5-Hydroxykynurenamine + H2O + Oxygen <=> 4,6-Dihydroxyquinoline + Ammonia + Hydrogen peroxide + H2O (R04908, EC 1.4.3.4). Catalysed by monoamine oxidase: shps.
5-Hydroxykynurenamine <=> 5-Hydroxykynurenine. 5-Hydroxykynurenamine + CO2 <=> 5-Hydroxykynurenine (R04909, EC 4.1.1.28). Catalysed by aromatic-L-amino-acid/L-tryptophan decarboxylase: 6566597.
Se-Methyl-L-selenocysteine <=> Methaneselenol. Se-Methyl-L-selenocysteine + H2O <=> Pyruvate + Ammonia + Methaneselenol (R09366, EC 4.4.1.1, 4.4.1.13). Catalysed by kynurenine---oxoglutarate transaminase / cysteine-S-conjugate beta-lyase / glutamine---phenylpyruvate transaminase: Kyat; cystathionine gamma-lyase: 6567091, 6571882.
L-Selenocystathionine <=> Selenohomocysteine. L-Selenocystathionine + H2O <=> Selenohomocysteine + Ammonia + Pyruvate (R04941, EC 4.4.1.13). Catalysed by kynurenine---oxoglutarate transaminase / cysteine-S-conjugate beta-lyase / glutamine---phenylpyruvate transaminase: Kyat.
L-Selenomethionine <=> Methaneselenol. L-Selenomethionine + H2O <=> Methaneselenol + Ammonia + 2-Oxobutanoate (R04770, EC 4.4.1.1). Catalysed by cystathionine gamma-lyase: 6567091, 6571882.
L-Selenomethionine <=> Selenomethionyl-tRNA(Met). ATP + L-Selenomethionine + tRNA(Met) <=> AMP + Diphosphate + Selenomethionyl-tRNA(Met) (R04773, EC 6.1.1.10). Catalysed by methionyl-tRNA synthetase: MetRS (6559656), MetRS-m (6570386).
D-Urobilinogen <=> Bilirubin beta-diglucuronide. Bilirubin beta-diglucuronide + 2 H2O + 3 Reduced acceptor <=> D-Urobilinogen + 2 D-Glucuronate + 3 Acceptor (R04979, EC 3.2.1.31). Catalysed by beta-glucuronidase: 6569022, 6569023.
GA1 <=> GA2. GA1 + H2O <=> GA2 + D-Galactose (R05112, EC 3.2.1.23). Catalysed by beta-galactosidase: 6561429, 6568003.
GA2 <=> Lactosylceramide. GA2 + H2O <=> Lactosylceramide + N-Acetyl-D-galactosamine (R03492, EC 3.2.1.52). Catalysed by hexosaminidase: Hexo1, Hexo2.
trans-3-Chloroacrylic acid <=> trans-3-Chloroallyl aldehyde. trans-3-Chloroallyl aldehyde + H2O <=> trans-3-Chloroacrylic acid + 2 H+ (R05237, EC 1.2.1.3). Catalysed by aldehyde dehydrogenase (NAD+): 6564138, 6566642, Aldh.
trans-3-Chloroallyl aldehyde <=> trans-3-Chloro-2-propene-1-ol. trans-3-Chloro-2-propene-1-ol + NAD+ <=> trans-3-Chloroallyl aldehyde + NADH + H+ (R05233, EC 1.1.1.1). Catalysed by alcohol dehydrogenase: 6558299, 6567070, 6567072, 6567074; S-(hydroxymethyl)glutathione dehydrogenase / alcohol dehydrogenase: Fdh.
cis-3-Chloroacrylic acid <=> cis-3-Chloroallyl aldehyde. cis-3-Chloroallyl aldehyde + H2O <=> cis-3-Chloroacrylic acid + 2 H+ (R05238, EC 1.2.1.3). Catalysed by aldehyde dehydrogenase (NAD+): 6564138, 6566642, Aldh.
cis-3-Chloroallyl aldehyde <=> cis-3-Chloro-2-propene-1-ol. cis-3-Chloro-2-propene-1-ol + NAD+ <=> cis-3-Chloroallyl aldehyde + NADH + H+ (R05234, EC 1.1.1.1). Catalysed by alcohol dehydrogenase: 6558299, 6567070, 6567072, 6567074; S-(hydroxymethyl)glutathione dehydrogenase / alcohol dehydrogenase: Fdh.
Chloroacetic acid <=> Chloroacetaldehyde. Chloroacetaldehyde + NAD+ + H2O <=> Chloroacetic acid + NADH + H+ (R05286, EC 1.2.1.3). Catalysed by aldehyde dehydrogenase (NAD+): 6564138, 6566642, Aldh.
Reduced riboflavin <=> Riboflavin. Reduced riboflavin + NADP+ <=> Riboflavin + NADPH + H+ (R05707, EC 1.5.1.30). Catalysed by biliverdin reductase / flavin reductase: 6568432.
1-Phosphatidyl-1D-myo-inositol 3,5-bisphosphate <=> 1-Phosphatidyl-1D-myo-inositol 3-phosphate. ATP + 1-Phosphatidyl-1D-myo-inositol 3-phosphate <=> ADP + 1-Phosphatidyl-1D-myo-inositol 3,5-bisphosphate (R05802, EC 2.7.1.150). Catalysed by 1-phosphatidylinositol-3-phosphate 5-kinase: fab1 (6560132).
Forssman antigen <=> Globoside. H2O + Forssman antigen <=> N-Acetyl-D-galactosamine + Globoside (R05966, EC 3.2.1.49). Catalysed by alpha-N-acetylgalactosaminidase: 6561314, 6567052.
L-Allothreonine <=> Glycine. L-Allothreonine <=> Glycine + Acetaldehyde (R06171, EC 4.1.2.48). Catalysed by threonine aldolase: 6563220.
1-(1-Alkenyl)-sn-glycero-3-phosphoethanolamine <=> O-1-Alk-1-enyl-2-acyl-sn-glycero-3-phosphoethanolamine. O-1-Alk-1-enyl-2-acyl-sn-glycero-3-phosphoethanolamine + H2O <=> 1-(1-Alkenyl)-sn-glycero-3-phosphoethanolamine + Carboxylate (R07379, EC 3.1.1.4). Catalysed by secretory phospholipase A2: GXIVsPLA2; calcium-independent phospholipase A2: iPLA2-VIA.
9-cis-Retinol <=> 9-cis-Retinal. 9-cis-Retinol + NADP+ <=> 9-cis-Retinal + NADPH + H+ (R08383, EC 1.1.1.-). Catalysed by dehydrogenase/reductase SDR family member 4: Dhrs4.
N-Acetyl-D-galactosamine <=> N-Acetyl-alpha-D-galactosamine 1-phosphate. N-Acetyl-D-galactosamine + ATP <=> N-Acetyl-alpha-D-galactosamine 1-phosphate + ADP (R08967, EC 2.7.1.157). Catalysed by N-acetylgalactosamine kinase: Galk (6558013).
FADH2 <=> FAD. FAD + NADPH + H+ <=> FADH2 + NADP+ (R09520, EC 1.5.1.30). Catalysed by biliverdin reductase / flavin reductase: 6568432.
Phosphatidylinositol-3,4,5-trisphosphate <=> 1-Phosphatidyl-1D-myo-inositol 3,4-bisphosphate. Phosphatidylinositol-3,4,5-trisphosphate + H2O <=> 1-Phosphatidyl-1D-myo-inositol 3,4-bisphosphate + Orthophosphate (R09827, EC 3.1.3.36). Catalysed by inositol polyphosphate 5-phosphatase INPP5B/F: Ocrl; inositol polyphosphate 5-phosphatase INPP5E: INPP5E; synaptojanin: Synj.
Leukotriene C4 <=> Leukotriene D4. Leukotriene C4 + H2O <=> Leukotriene D4 + L-Glutamate (R09875, EC 3.4.19.14). Catalysed by gamma-glutamyltranspeptidase / glutathione hydrolase / leukotriene-C4 hydrolase: 6564500, 6564727, 6565188, 6565738.
2,3-Epoxymenaquinone <=> Menaquinol. 2,3-Epoxymenaquinone + Gla protein + H2O <=> Menaquinol + Gla protein precursor + CO2 + Oxygen (R09991, EC 4.1.1.90). Catalysed by vitamin K-dependent gamma-carboxylase: 6557678.
2,3-Epoxymenaquinone <=> Menaquinone. 2,3-Epoxymenaquinone + Dithiothreitol <=> Menaquinone + Oxidized dithiothreitol + H2O (R09992, EC 1.17.4.4). Catalysed by vitamin-K-epoxide reductase (warfarin-sensitive): Vkor.
Very-long-chain (3R)-3-hydroxyacyl-CoA <=> Very-long-chain 3-oxoacyl-CoA. Very-long-chain (3R)-3-hydroxyacyl-CoA + NADP+ <=> Very-long-chain 3-oxoacyl-CoA + NADPH + H+ (R10826, EC 1.1.1.330). Catalysed by 17beta-estradiol 17-dehydrogenase / very-long-chain 3-oxoacyl-CoA reductase: spidey.
Very-long-chain (3R)-3-hydroxyacyl-CoA <=> Very-long-chain trans-2,3-dehydroacyl-CoA. Very-long-chain (3R)-3-hydroxyacyl-CoA <=> Very-long-chain trans-2,3-dehydroacyl-CoA + H2O (R10827, EC 4.2.1.134). Catalysed by very-long-chain (3R)-3-hydroxyacyl-CoA dehydratase: Hacd2 (6562491), Hacd1 (6566942).
1-Phosphatidyl-1D-myo-inositol 3,5-bisphosphate <=> 1-Phosphatidyl-1D-myo-inositol 5-phosphate. 1-Phosphatidyl-1D-myo-inositol 3,5-bisphosphate + H2O <=> 1-Phosphatidyl-1D-myo-inositol 5-phosphate + Orthophosphate (R10928, EC 3.1.3.95). Catalysed by myotubularin-related protein 1/2: mtm (6561471); myotubularin-related protein 3/4: 6564599; myotubularin-related protein 6/7/8: Mtmr6 (6561336); myotubularin-related protein 14: EDTP (6560795).
(S)-2-Aminobutanoate <=> 2-Oxobutanoate. (S)-2-Aminobutanoate + 2-Oxoglutarate <=> 2-Oxobutanoate + L-Glutamate (R10991, EC 2.6.1.42). Catalysed by branched-chain amino acid aminotransferase: Bcat.
(S)-2-Aminobutanoate <=> 2-Oxobutanoate. L-Alanine + 2-Oxobutanoate <=> Pyruvate + (S)-2-Aminobutanoate (R10992, EC 2.6.1.44). Catalysed by alanine-glyoxylate transaminase / (R)-3-amino-2-methylpropionate-pyruvate transaminase: 6557381.
(S)-2-Aminobutanoate <=> gamma-L-Glutamyl-L-2-aminobutyrate. ATP + L-Glutamate + (S)-2-Aminobutanoate <=> ADP + Orthophosphate + gamma-L-Glutamyl-L-2-aminobutyrate (R10993, EC 6.3.2.2). Catalysed by glutamate---cysteine ligase catalytic subunit: Gclc; glutamate---cysteine ligase regulatory subunit: Gclm.
gamma-L-Glutamyl-L-2-aminobutyrate <=> Ophthalmate. ATP + gamma-L-Glutamyl-L-2-aminobutyrate + Glycine <=> ADP + Orthophosphate + Ophthalmate (R10994, EC 6.3.2.3). Catalysed by glutathione synthase: 6566248.
Isomaltose <=> D-Glucose. Isomaltose + H2O <=> alpha-D-Glucose + D-Glucose (R01718, EC 3.2.1.10). Catalysed by oligo-1,6-glucosidase: 6567032.
1-Phosphatidyl-1D-myo-inositol 3,5-bisphosphate <=> 1-Phosphatidyl-1D-myo-inositol 3-phosphate. 1-Phosphatidyl-1D-myo-inositol 3,5-bisphosphate + H2O <=> 1-Phosphatidyl-1D-myo-inositol 3-phosphate + Orthophosphate (R12124, EC 3.1.3.-). Catalysed by phosphatidylinositol 3,5-bisphosphate 5-phosphatase: FIG4 (6566846).
Polyprenol <=> Dolichol. Dolichol + NADP+ <=> Polyprenol + NADPH + H+ (R12299, EC 1.3.1.94). Catalysed by 3-oxo-5-alpha-steroid 4-dehydrogenase 3 / polyprenol reductase: 6562746.
Dolichol <=> Dolichyl phosphate. CTP + Dolichol <=> CDP + Dolichyl phosphate (R01018, EC 2.7.1.108). Catalysed by dolichol kinase: Dolk (6559244).
Dolichal <=> ditrans,polycis-Polyprenal. Dolichal + NADP+ <=> ditrans,polycis-Polyprenal + NADPH + H+ (R13444, EC 1.3.1.94). Catalysed by 3-oxo-5-alpha-steroid 4-dehydrogenase 3 / polyprenol reductase: 6562746.
C22972 <=> C22966 + Hexadecanoic acid. C22972 + H2O <=> C22966 + Hexadecanoic acid (R12687, EC 3.-.-.-). Catalysed by GPI inositol-deacylase: 6564910.
C22966 <=> C22967. C22966 + H2O <=> C22967 + Unsaturated fatty acid (R13395, EC 3.1.1.-). Catalysed by post-GPI attachment to proteins factor 3: PGAP3.
Acyl-[acyl-carrier protein] + Malonyl-[acyl-carrier protein] <=> 3-Oxoacyl-[acyl-carrier protein] + CO2 + Acyl-carrier protein (R02768, EC 2.3.1.179). Catalysed by 3-oxoacyl-[acyl-carrier-protein] synthase II: 6563045.

Other genes on the map:
RFeSP (6562350): cytochrome b-c1 complex subunit Rieske, mitochondrial [K00411; EC 7.1.1.8]
116806148: LOW QUALITY PROTEIN: cytochrome b-like [K00412]
Cyt-c1 (6558536): cytochrome c1, heme protein, mitochondrial [K00413]
6569741: cytochrome c1, heme protein, mitochondrial [K00413]
UQCR-C2 (6558205): cytochrome b-c1 complex subunit 2, mitochondrial [K00415]
UQCR-11 (6570021): cytochrome b-c1 complex subunit 6, mitochondrial [K00416]
UQCR-14 (6565457): cytochrome b-c1 complex subunit 7 [K00417]
UQCR-Q (6558505): cytochrome b-c1 complex subunit 8 [K00418]
ox (6560635): cytochrome b-c1 complex subunit 9 [K00419]
UQCR-6.4L (122322591): cytochrome b-c1 complex subunit 10 [K00420]
UQCR-6.4 (6559993): uncharacterized protein LOC6559993 [K00420]
6563811: acyl-CoA Delta-9 desaturase [K00507; EC 1.14.19.1]
6564004: acyl-CoA Delta-9 desaturase [K00507; EC 1.14.19.1]
6564005: acyl-CoA Delta-12 desaturase [K00507; EC 1.14.19.1]
6564006: acyl-CoA Delta-9 desaturase [K00507; EC 1.14.19.1]
6567485: acyl-CoA Delta-9 desaturase isoform X1 [K00507; EC 1.14.19.1]
6567487: acyl-CoA Delta-9 desaturase [K00507; EC 1.14.19.1]
Hsepi (6559652): D-glucuronyl C5-epimerase [K01793; EC 5.1.3.17]
ATPsynB (6556989): ATP synthase subunit b, mitochondrial [K02127]
ATPsynC (6569849): ATP synthase lipid-binding protein, mitochondrial [K02128]
ATPsynE (6568294): ATP synthase subunit e, mitochondrial [K02129]
ATPsynF (6560533): putative ATP synthase subunit f, mitochondrial [K02130]
ATPsynCF6 (6563678): ATP synthase-coupling factor 6, mitochondrial [K02131]
blw (6559130): ATP synthase subunit alpha, mitochondrial [K02132]
ATPsynbetaL (6556628): ATP synthase subunit beta, mitochondrial [K02133; EC 7.1.2.2]
ATPsynbeta (6570296): ATP synthase subunit beta, mitochondrial [K02133; EC 7.1.2.2]
ATPsyndelta (6566221): ATP synthase subunit delta, mitochondrial [K02134]
sun (6564748): protein stunted isoform X1 [K02135]
ATPsyngamma (6569588): ATP synthase subunit gamma, mitochondrial [K02136]
ATPsynO (6563470): ATP synthase subunit O, mitochondrial [K02137]
ATPsynD (6567878): ATP synthase subunit d, mitochondrial [K02138]
ATPsynG (6562038): ATP synthase subunit g, mitochondrial [K02140]
ATPsynGL (6562123): ATP synthase subunit g, mitochondrial [K02140]
VhaSFD (6561897): V-type proton ATPase subunit H isoform X1 [K02144]
VhaAC39-2 (6567670): probable V-type proton ATPase subunit d 2 [K02146]
VhaAC39-1 (6569342): V-type proton ATPase subunit d 1 [K02146]
Vha55 (6564280): V-type proton ATPase subunit [K02147]
Vha44 (6560798): V-type proton ATPase subunit [K02148]
A1BG (1): V-type H+-transporting ATPase subunit D [K02149]
A2M (2): isoform X2 [K02149]
Vha26 (6568351): V-type proton ATPase subunit E [K02150]
6566368: V-type proton ATPase subunit F [K02151]
Vha14-2 (6569841): V-type proton ATPase subunit F [K02151]
6570013: V-type proton ATPase subunit F 1 [K02151]
Vha13 (6570032): V-type proton ATPase subunit G [K02152]
VhaM9.7-b (6557006): V-type proton ATPase subunit e [K02153]
VhaM9.7-a (6557862): V-type proton ATPase subunit e 2 [K02153]
VhaM9.7-c (6558943): V-type proton ATPase subunit e [K02153]
VhaM9.7-d (6564193): V-type proton ATPase subunit e [K02153]
Vha100-3 (6560167): V-type proton ATPase 116 kDa subunit a1 [K02154]
Vha100-5 (6561547): V-type proton ATPase 116 kDa subunit a1 [K02154]
Vha100-4 (6563364): V-type proton ATPase 116 kDa subunit a1 [K02154]
Vha100-2 (6563761): V-type proton ATPase 116 kDa subunit a1 [K02154]
Vha100-1 (6568572): V-type proton ATPase 116 kDa subunit a1 isoform X1 [K02154]
Vha16-4 (116805994): V-type proton ATPase 16 kDa proteolipid subunit [K02155]
6558970: V-type proton ATPase 16 kDa proteolipid subunit [K02155]
6559007: V-type proton ATPase 16 kDa proteolipid subunit [K02155]
6561819: V-type proton ATPase 16 kDa proteolipid subunit [K02155]
Vha16-1 (6568913): V-type proton ATPase 16 kDa proteolipid subunit [K02155]
116806151: LOW QUALITY PROTEIN: cytochrome c oxidase subunit 1-like [K02256; EC 7.1.1.9]
Cox11 (116805301): cytochrome c oxidase assembly protein COX11, mitochondrial [K02258]
Cox17 (6565907): cytochrome c oxidase copper chaperone [K02260]
116806152: LOW QUALITY PROTEIN: cytochrome c oxidase subunit 2-like [K02261]
COX4L (6565817): cytochrome c oxidase subunit 4 isoform 1, mitochondrial [K02263]
COX4 (6567145): cytochrome c oxidase subunit 4 isoform 1, mitochondrial [K02263]
COX5A (6563505): cytochrome c oxidase subunit 5A, mitochondrial [K02264]
COX5B (6567138): cytochrome c oxidase subunit 5B, mitochondrial [K02265]
COX5BL (6567139): cytochrome c oxidase subunit 5B, mitochondrial [K02265]
COX6AL (6560763): cytochrome c oxidase subunit 6A1, mitochondrial [K02266]
levy (6560992): cytochrome c oxidase subunit 6A, mitochondrial [K02266]
COX6B (6569233): cytochrome c oxidase subunit 6B1 [K02267]
COX6CL (6562583): uncharacterized protein LOC6562583 [K02268]
cype (6566904): cytochrome c oxidase subunit 6C-1 [K02268]
COX7AL (6568494): uncharacterized protein LOC6568494 [K02270]
COX7A (6568497): cytochrome c oxidase subunit 7A, mitochondrial [K02270]
COX7CL (6559842): cytochrome c oxidase subunit 7C, mitochondrial [K02272]
COX7C (6560214): cytochrome c oxidase subunit 7C, mitochondrial [K02272]
COX8 (6557019): uncharacterized protein LOC6557019 [K02273]
Oscillin (6561750): glucosamine-6-phosphate isomerase isoform X1 [K02564; EC 3.5.99.6]
sfl (6557577): bifunctional heparan sulfate N-deacetylase/N-sulfotransferase [K02577; EC 3.5.1.-, 2.8.2.8]
6557972: acetyl-coenzyme [K03372; EC 2.3.1.-]
VhaPPA1-1 (6563058): V-type proton ATPase 21 kDa proteolipid subunit [K03661]
6563942: V-type proton ATPase 21 kDa proteolipid subunit [K03661]
VhaAC45 (6560317): V-type proton ATPase subunit S1 [K03662]
ND-18 (6569381): NADH dehydrogenase [ubiquinone] iron-sulfur protein 4, mitochondrial [K03937]
ND-15 (6571521): NADH dehydrogenase [ubiquinone] iron-sulfur protein 5 [K03938]
ND-13A (6562572): NADH dehydrogenase [ubiquinone] iron-sulfur protein 6, mitochondrial [K03939]
ND-B8 (6561813): NADH dehydrogenase [ubiquinone] 1 alpha subcomplex subunit 2 [K03946]
ND-MLRQ (6562975): cytochrome c oxidase subunit NDUFA4 [K03948]
ND-13B (6557103): NADH dehydrogenase [ubiquinone] 1 alpha subcomplex subunit 5 [K03949]
ND-B14 (6569082): NADH dehydrogenase [ubiquinone] 1 alpha subcomplex subunit 6 [K03950]
ND-B14.5AL (6556485): translation initiation factor IF-2 [K03951]
ND-B14.5A (6569266): NADH dehydrogenase [ubiquinone] 1 alpha subcomplex subunit 7 [K03951]
ND-19 (6561274): NADH dehydrogenase [ubiquinone] 1 alpha subcomplex subunit 8 [K03952]
ND-39 (6556586): NADH dehydrogenase [ubiquinone] 1 alpha subcomplex subunit 9, mitochondrial [K03953]
ND-42 (6567845): NADH dehydrogenase [ubiquinone] 1 alpha subcomplex subunit 10, mitochondrial [K03954]
ND-ACP (6557894): acyl carrier protein, mitochondrial isoform X1 [K03955]
ND-B14.7 (6559499): NADH dehydrogenase [ubiquinone] 1 alpha subcomplex subunit 11 [K03956]
ND-MNLL (6565819): uncharacterized protein LOC6565819 [K03957]
116805405: NADH dehydrogenase [ubiquinone] 1 beta subcomplex subunit 2, mitochondrial-like [K03958]
ND-B12 (6568818): NADH dehydrogenase [ubiquinone] 1 beta subcomplex subunit 3 [K03959]
ND-B15 (6559560): uncharacterized protein LOC6559560 [K03960]
ND-SGDH (6556645): NADH dehydrogenase [ubiquinone] 1 beta subcomplex subunit 5, mitochondrial [K03961]
ND-B17 (6566534): uncharacterized protein LOC6566534 [K03962]
ND-B18 (6564487): NADH dehydrogenase [ubiquinone] 1 beta subcomplex subunit 7 [K03963]
ND-ASHI (6566113): NADH dehydrogenase [ubiquinone] 1 beta subcomplex subunit 8, mitochondrial [K03964]
ND-B22 (6566690): NADH dehydrogenase [ubiquinone] 1 beta subcomplex subunit 9 [K03965]
ND-PDSW (6562052): NADH dehydrogenase [ubiquinone] 1 beta subcomplex subunit 10 [K03966]
ND-B14.5B (6561736): NADH dehydrogenase [ubiquinone] 1 subunit C2 [K03968]
GAA1 (6564625): glycosylphosphatidylinositol anchor attachment 1 protein [K05289]
6565413: putative GPI-anchor transamidase [K05290]
PIG-K (6566379): putative GPI-anchor transamidase [K05290]
PIG-S (6569580): GPI transamidase component PIG-S [K05291]
PIG-T (6564978): GPI transamidase component PIG-T [K05292]
PIG-U (6561512): phosphatidylinositol glycan anchor biosynthesis class U protein [K05293]
Cyt-c-d (6561895): cytochrome c-1 [K08738]
Cyt-c-p (6561896): cytochrome c-2 [K08738]
NP15.6 (6569773): NADH dehydrogenase [ubiquinone] 1 beta subcomplex subunit 11, mitochondrial [K11351]
ND-B17.2 (6562576): probable NADH dehydrogenase [ubiquinone] 1 alpha subcomplex subunit 12 [K11352]
ND-B16.6 (6565965): NADH dehydrogenase [ubiquinone] 1 alpha subcomplex subunit 13 [K11353]
116805403: cytochrome P450 307a1-like [K14939]
6567480: cytochrome P450 307a1 [K14939]
Pfrx (6569378): 6-phosphofructo-2-kinase/fructose-2, 6-bisphosphatase 1 [K19029; EC 2.7.1.105, 3.1.3.46]
Tdc2 (6560599): tyrosine decarboxylase [K22329; EC 4.1.1.25]
6567843: fumarylacetoacetate hydrolase domain-containing protein 2 [K29029; EC 5.3.2.2]
6567898: fumarylacetoacetate hydrolase domain-containing protein 2 [K29029; EC 5.3.2.2]

Name of this pathway: Metabolic pathways - Drosophila grimshawi
KEGG pathway dgr01100

Modules complete in this genome:
Serine biosynthesis, glycerate-3P => serine (M00020)
GABA (gamma-Aminobutyrate) shunt (M00027)
C10-C20 isoprenoid biosynthesis, non-plant eukaryotes (M00367)
Methionine degradation (M00035)
Ubiquinone biosynthesis, eukaryotes, 4-hydroxybenzoate + polyprenyl-PP => ubiquinone (M00128)
Pyrimidine degradation, uracil => beta-alanine, thymine => 3-aminoisobutanoate (M00046)
De novo purine biosynthesis, PRPP + glutamine => IMP (M00048)
Adenine ribonucleotide biosynthesis, IMP => ADP,ATP (M00049)
Guanine ribonucleotide biosynthesis, IMP => GDP,GTP (M00050)
Pyrimidine ribonucleotide biosynthesis, UMP => UDP/UTP,CDP/CTP (M00052)
Inositol phosphate metabolism, PI=> PIP2 => Ins(1,4,5)P3 => Ins(1,3,4,5)P4 (M00130)
Inositol phosphate metabolism, Ins(1,3,4,5)P4 => Ins(1,3,4)P3 => myo-inositol (M00131)
Polyamine biosynthesis, arginine => ornithine => putrescine (M00134)
Deoxyribonucleotide biosynthesis, ADP/GDP/CDP/UDP => dATP/dGTP/dCTP/dUTP (M00053)
Methionine salvage pathway (M00034)
Leucine degradation, leucine => acetoacetate + acetyl-CoA (M00036)
beta-Oxidation, acyl-CoA synthesis (M00086)
C1-unit interconversion, eukaryotes (M00141)
N-glycan precursor biosynthesis (M00055)
Glycosaminoglycan biosynthesis, linkage tetrasaccharide (M00057)
Glycosaminoglycan biosynthesis, chondroitin sulfate backbone (M00058)
Glycosaminoglycan biosynthesis, heparan sulfate backbone (M00059)
Cysteine biosynthesis, homocysteine + serine => cysteine (M00338)
Tyrosine degradation, tyrosine => homogentisate (M00044)
NADH dehydrogenase (ubiquinone) Fe-S protein/flavoprotein complex, mitochondria (M00143)
Succinate dehydrogenase (ubiquinone) (M00148)
Citrate cycle, first carbon oxidation, oxaloacetate => 2-oxoglutarate (M00010)
Citrate cycle, second carbon oxidation, 2-oxoglutarate => oxaloacetate (M00011)
Glycolysis, core module involving three-carbon compounds (M00002)
Gluconeogenesis, oxaloacetate => fructose-6P (M00003)
Pentose phosphate pathway (Pentose phosphate cycle) (M00004)
PRPP biosynthesis, ribose-5P => PRPP (M00005)
Pentose phosphate pathway, oxidative phase, glucose-6P => ribulose-5P (M00006)
Glycolysis (Embden-Meyerhof pathway), glucose => pyruvate (M00001)
Glutathione biosynthesis, glutamate => glutathione (M00118)
Fatty acid elongation in endoplasmic reticulum (M00415)
Pentose phosphate pathway, non-oxidative phase, fructose-6P => ribose-5P (M00007)
Citrate cycle (TCA cycle, Krebs cycle) (M00009)
Malonate semialdehyde pathway, propanoyl-CoA => acetyl-CoA (M00013)
Glucuronate pathway (uronate pathway) (M00014)
Proline biosynthesis, glutamate => proline (M00015)
Coenzyme A biosynthesis, pantothenate => CoA (M00120)
C5 isoprenoid biosynthesis, mevalonate pathway (M00095)
Sphingosine biosynthesis (M00099)
Sphingosine degradation (M00100)
Cytochrome bc1 complex respiratory unit (M00151)
UDP-Glc biosynthesis, Glc => UDP-Glc (M00549)
Betaine biosynthesis, choline => betaine (M00555)
Glycine cleavage system (M00621)
N-glycosylation by oligosaccharyltransferase (M00072)
N-glycan precursor trimming (M00073)
V-type ATPase, eukaryotes (M00160)
Fatty acid biosynthesis, initiation (M00082)
Fatty acid biosynthesis, elongation (M00083)
Pyruvate oxidation, pyruvate => acetyl-CoA (M00307)
Fatty acid elongation in mitochondria (M00085)
beta-Oxidation (M00087)
Triacylglycerol biosynthesis (M00089)
Phosphatidylethanolamine (PE) biosynthesis, ethanolamine => PE (M00092)
Ceramide biosynthesis (M00094)
beta-Oxidation, peroxisome, VLCFA (M00861)
Heme biosynthesis, animals and fungi, glycine => heme (M00868)
Tetrahydrobiopterin biosynthesis, GTP => BH4 (M00842)
Glycogen degradation, glycogen => glucose-6P (M00855)
Glycogen biosynthesis, glucose-1P => glycogen/starch (M00854)
Lipoic acid biosynthesis, eukaryotes, octanoyl-ACP => dihydrolipoyl-H (M00882)
Lipoic acid biosynthesis, animals and bacteria, octanoyl-ACP => dihydrolipoyl-H => dihydrolipoyl-E2 (M00883)
Molybdenum cofactor biosynthesis, GTP => molybdenum cofactor (M00880)
UDP-GlcNAc biosynthesis, eukaryotes, Fru-6P => UDP-GlcNAc (M00892)
Proline degradation, proline => glutamate (M00970)
Proline metabolism (M00972)
Guanine ribonucleotide degradation, GMP => Urate (M00959)
Adenine ribonucleotide degradation, AMP => Urate (M00958)
GDP-L-Fuc biosynthesis, GDP-Man => GDP-L-Fuc (M01016)
GPI-anchor remodeling (M00983)
Molting hormone biosynthesis, insects, 2,22,25-trideoxyecdysone => ecdysone => 20-hydroxyecdysone (M01013)
UDP-GlcNAc biosynthesis, GlcNAc => UDP-GlcNAc (M01003)
GDP-Man biosynthesis, Man => GDP-Man (M01015)
GDP-Man biosynthesis, Fru-6P => GDP-Man (M01000)

Related pathways:
Glycolysis / Gluconeogenesis; Citrate cycle (TCA cycle); Pentose phosphate pathway; Pentose and glucuronate interconversions; Fructose and mannose metabolism; Galactose metabolism; Ascorbate and aldarate metabolism; Fatty acid biosynthesis; Fatty acid elongation; Fatty acid degradation; Steroid biosynthesis; Ubiquinone and other terpenoid-quinone biosynthesis; Oxidative phosphorylation; Arginine biosynthesis; Purine metabolism; Caffeine metabolism; Pyrimidine metabolism; Alanine, aspartate and glutamate metabolism; Glycine, serine and threonine metabolism; Cysteine and methionine metabolism; Valine, leucine and isoleucine degradation; Valine, leucine and isoleucine biosynthesis; Lysine degradation; Arginine and proline metabolism; Histidine metabolism; Tyrosine metabolism; Phenylalanine metabolism; Tryptophan metabolism; Phenylalanine, tyrosine and tryptophan biosynthesis; beta-Alanine metabolism; Taurine and hypotaurine metabolism; Phosphonate and phosphinate metabolism; Selenocompound metabolism; D-Amino acid metabolism; Glutathione metabolism; Starch and sucrose metabolism; N-Glycan biosynthesis; Other glycan degradation; Mucin type O-glycan biosynthesis; Various types of N-glycan biosynthesis; Other types of O-glycan biosynthesis; Mannose type O-glycan biosynthesis; Amino sugar and nucleotide sugar metabolism; Glycosaminoglycan degradation; Glycosaminoglycan biosynthesis - chondroitin sulfate / dermatan sulfate; Glycosaminoglycan biosynthesis - heparan sulfate / heparin; Biosynthesis of various nucleotide sugars; Glycerolipid metabolism; Inositol phosphate metabolism; Glycosylphosphatidylinositol (GPI)-anchor biosynthesis; Glycerophospholipid metabolism; Ether lipid metabolism; Arachidonic acid metabolism; alpha-Linolenic acid metabolism; Sphingolipid metabolism; Glycosphingolipid biosynthesis - lacto and neolacto series; Glycosphingolipid biosynthesis - globo and isoglobo series; Glycosphingolipid biosynthesis - ganglio series; Pyruvate metabolism; Glyoxylate and dicarboxylate metabolism; Propanoate metabolism; Butanoate metabolism; One carbon pool by folate; Thiamine metabolism; Riboflavin metabolism; Vitamin B6 metabolism; Nicotinate and nicotinamide metabolism; Pantothenate and CoA biosynthesis; Biotin metabolism; Lipoic acid metabolism; Folate biosynthesis; Retinol metabolism; Porphyrin metabolism; Terpenoid backbone biosynthesis; Nitrogen metabolism; Sulfur metabolism; Metabolism of xenobiotics by cytochrome P450; Insect hormone biosynthesis; Drug metabolism - cytochrome P450; Drug metabolism - other enzymes; Biosynthesis of unsaturated fatty acids
